SRR9205560.asm1 (Gibbons-Lab/2021_microbiome_course_data): Exchange and demand reactions
Organism: an organism or community that the file does not name
268 reactions.

Boundary reactions, cytosol, leaves the system: P-Cresol; 4-Hydroxy-benzyl alcohol; S-Adenosyl-4-methylthio-2-oxobutanoate; Lipoate (protein bound); Siroheme.
Boundary reactions, extracellular space, both ways: (S)-Propane-1,2-diol; 1,4-alpha-D-glucan; 1,5-Diaminopentane; 2,5-diketo-D-gluconate; 2-Aminoethylphosphonate; 2-Dehydro-D-gluconate; N 2 methyl 3 5 dinitrophenyl 4 methyl 3 5 dinitroaniline; 2 methyl butanoic acid; 2 methylpropanoic acid; 2-Phosphoglycolate; N N bis 3 5 dinitrotolyl amine; 3 AMP; 3 CMP; 3-Methylbutanoic acid; 3 methylbutanoic acid; 4-Aminobutanoate; 4-Amino-5-hydroxymethyl-2-methylpyrimidine; 4-Hydroxyphenylacetate; Trans 4 Hydroxy L proline; 4 Oxopentanoate; 5'-deoxyribose; 5-Methylthio-D-ribose; L-alanine-D-glutamate-meso-2,6-diaminoheptanedioate; L-alanine-D-glutamate; L-alanine-L-glutamate; Alpha L Arabinan; L-Cysteate; 3 hydroxyheptanoic acid; 3 Hydroxy 10 phenyldecanoic acid; 3 Hydroxy 7 phenylheptanoic acid; 3 Hydroxy 6 phenylhexanoic acid; 3 Hydroxy 9 phenylnonanoic acid; 3 Hydroxy 8 phenyloctanoic acid; 3 Hydroxy 5 phenylpentanoic acic; 4-aminobenzoate-glutamate; L Arabinitol; Acetoacetate; Acetaldehyde; R Acetoin; Acetamide; Adenine; Ala L asp L; Ala L glu L; Ala-L-Thr-L; D-Alanine; L-Alanine; Ala-Gln; Ala-His; Ala-Leu; L-alanylglycine; Alginate 5 units of D mannuronate completelly acetylated; N-Acetyl-D-glucosamine(anhydrous)N-Acetylmuramic acid; L-Arabinose; Alpha-L-Arabinan (3 subunits); L-Arginine; L-Asparagine; L-Aspartate; Biotin; Butyrate (n-C4:0); Benzoate; Calcium; L-Carnosine; Cellobiose; Cys Gly; Choline; Choline sulfate; Citrate; Chloride; Carboxymycobactin T (R=8 carbon, final carbon is carboxyl group); CO2; Carbon monoxide; Coenzyme A; Co2+; L-Carnitine; Copper; Hydrogen cyanide; L-Cysteine; 2,3-dihydroxybenzoate; DAMP; Decanoate (n-C10:0); DCMP; DGMP; DIMP C10H12N4O7P; Deoxyribose; DTMP; DUMP; 1-deoxy-D-xylulose; Enterochelin; Formaldehyde; Fe2+; Iron (Fe3+); Fe(III)dicitrate; 2-3-dihydroxybenzoylserine trimer-Fe-III; Ferrypyoverdine P putida KT2440 specific; Fe-enterobactin; Folate; D-Fructose; L-Fucose; Fumarate; Sn-Glycero-3-phosphocholine; Glycerophosphoglycerol; Glycerophosphoserine; Beta D-Galactose; D-Galactose; D-Galactarate; D-Galactonate; D Galactarate; Galactitol; D-Galacturonate; Glycolaldehyde; D-Glucose; D Gluconate; D-Gluconate; D-Glucuronate; L-Glutamine; L-Glutamate; Beta-1,3/1,4-glucan (Barley, n=4, Glc beta1->3,4 Glc); Beta-1,3/1,4-glucan (Barley, n=6, Glc beta1->3,4 Glc); Glutarate; Gly asn L; Gly asp L; Gly-Cys; Glycine; Gly-Gln; Gly glu L; Gly-Leu; Gly-Met; Gly-Phe; Gly pro L C7H12N2O3; Gly-Tyr; D-Glyceraldehyde; Glycine betaine; Glycerol 3-phosphate; Glycerol; Glycolate; Glycine-glycine-glutamine tripeptide; Oxidized glutathione; Reduced glutathione; Guanine; Hydrogen; Hydrogen peroxide; H2O; Hydrogen sulfide; H+; Hydroxylamine; Bicarbonate; L-Histidine; Heptanoate; Hexanoate (n-C6:0); Isobutanol.
Boundary reactions, extracellular space, both ways: L-Isoleucine; Indole; Myo-Inositol; Iron bound extracellular staphyloferrin A; Iron bound extracellular staphyloferrin B; Potassium; D-Lactate; L-Lactate; Lactose; L-Leucine; Lipoate; Laminaribiose; L-Lysine; Lysine-glutamine-glycine tripeptide; L-Lyxose; M-Xylene; D-Malate; L-Malate; Maltose; Maltohexaose; D-Mannose; Mannotetraose; Methanol; Met L ala L C8H16N2O3S; D-Methionine; L-Methionine; 1-O-methyl-Beta-D-glucuronate; L methionine R oxide; L Methionine S oxide; Magnesium; Manganese; Molybdate; Methanesulfonate; Nitrogen; Ammonium; Nitrite; Nitrate; Nitric oxide; O2; Octadecenoate (n-C18:1); Octanoate (n-C8:0); Ornithine; Oxalate; P-methyltoluene; Phenylacetaldehyde; Phenylethyl alcohol; Phenethylamine; L-Phenylalanine; 10 Phenyldecanoic acid; 7 Phenylheptanoic acid; 6 Phenylhexanoic acid; Protoheme; 9 Phenylnonanoic acid; 8 Phenyloctanoic acid; 5 phenylvaleric acid; Phosphate; Pimelate; Propanoyl phosphate; Diphosphate; L-Proline; L-Prolinylglycine; Pentanoate; Putrescine; Pyoverdine P putida specific; Raffinose; D-Ribose; Riboflavin C17H20N4O6; L-Rhamnose; Sulfur; Salicylate; Salmochelin-S4; Salmochelin-S4-Fe-III; D-Sorbitol; Selenate; D-Serine; L-Serine; Serine-glutamine-glycine tripeptide; Siroheme; Selenite; Sulfite; Sulfate; Spermidine; Staphyloferrin A; Staphyloferrin B; Succinate; Sucrose; D-tartrate; Taurine; Thiocyanate; Thiamin; L-Threonine; Thymine; 2 4 6 Trinitrotoluene; Toluene; Trehalose; L-Tryptophan; Thiosulfate; L-Tyrosine; UDP-N-acetyl-D-glucosamine; Undecaprenyl diphosphate; Undecaprenyl phosphate; Uracil; Urate; Urea; L-Valine; Xanthine; Xanthosine 5'-phosphate; Xylotriose; D-Xylose; Xylan (4 backbone units, 1 glcur side chain); Xylan (8 backbone units, 2 glcur side chain); Xylobiose; Zinc.